TCA cycle VI (Helicobacter) in an organism or community that the file does not name
Subsystem of 1_base (AuReMe/MeneVal), a genome-scale metabolic model of an organism or community that the file does not name. It holds 8 reactions and 17 genes.

reaction | equation | compartment | EC | gene rule | PMID
Fumarate hydratase class II | (S)-malate <-> H2O + fumarate | cytosol | - | (c2003) or (c2004) or (c5127) | -
Fumarate reductase 13 kDa hydrophobic protein | a menaquinol + fumarate <-> a menaquinone + succinate | cytosol | - | (c5241) or (c5239) or (c5240) or (c5242) | -
Malate:quinone oxidoreductase | (S)-malate + a menaquinone -> oxaloacetate + a menaquinol | cytosol | - | c2751 | -
Citrate synthase | acetyl-CoA + H2O + oxaloacetate -> citrate + coenzyme A + H+ | cytosol | - | (c0452) or (c0796) or (c0797) | -
Aconitate hydratase 2 | citrate <-> cis-aconitate + H2O | cytosol | - | (c0848) or (c1745) or (c0147) | -
cis-aconitate hydratase | cis-aconitate + H2O <-> D-threo-isocitrate | cytosol | - | (c0848) or (c1745) or (c0147) | -
Isocitrate dehydrogenase (NADP) | D-threo-isocitrate + NADP+ <-> 2-oxoglutarate + CO2 + NADPH | cytosol | - | c1517 | -
Succinyl-CoA:3-oxo-acid CoA-transferase | succinyl-CoA + acetoacetate <-> succinate + acetoacetyl-CoA | cytosol | - | (c2764) or (c2765) | -

Genes: c0848, c1745, c0147, c0452, c0796, c0797, c2003, c2004, c5127, c1517, c5241, c5239, c5240, c5242, c2764, c2765, c2751